Aliivibrio_salmonicida_A_A25_bc69__testmultiplegenomes_RAST_fbamodel_SEED_model (TheMEMOLab/SalmonMicrobialGenomeAtlas_SMGA): Riboflavin metabolism
Organism: Aliivibrio salmonicida
9 reactions and 7 genes.
The model file names no subsystems; reactions are grouped by the subsystem or pathway that their identifiers have in BiGG, VMH, KEGG or MetaCyc, so a group may be only a fragment of its pathway.

reaction | equation | compartment | EC | gene rule | PMID
rxn05040_c0: D ribulose 5 phosphate formate lyase L 3 4 dihydroxybutan 2 one 4 phosphate forming | D-Ribulose5-phosphate → Formate + H+ + 3-4-dihydroxy-2-butanone4-phosphate | cytosol_0 | 4.1.99.12 | Aliivibrio_salmonicida_A_A25_bc69__testmultiplegenomes.RAST.CDS.713 | -
rxn03080_c0: 5 amino 6 D ribitylaminouracil butanedionetransferase | 4--1-D-Ribitylamino-5-aminouracil + 3-4-dihydroxy-2-butanone4-phosphate → 2 H2O + Phosphate + H+ + 6-7-Dimethyl-8--1-D-ribityllumazine | cytosol_0 | 2.5.1.78 | Aliivibrio_salmonicida_A_A25_bc69__testmultiplegenomes.RAST.CDS.714 | -
rxn00048_c0: 6 7 Dimethyl 8 1 D ribityllumazine 6 7 dimethyl 8 1 D ribityllumazine 2 3 butanediyltransferase | H+ + 2 6-7-Dimethyl-8--1-D-ribityllumazine → Riboflavin + 4--1-D-Ribitylamino-5-aminouracil | cytosol_0 | 2.5.1.9 | Aliivibrio_salmonicida_A_A25_bc69__testmultiplegenomes.RAST.CDS.712 | -
rxn00392_c0: ATP:riboflavin 5'-phosphotransferase | ATP + Riboflavin ⇌ ADP + FMN + H+ | cytosol_0 | 2.7.1.26 | Aliivibrio_salmonicida_A_A25_bc69__testmultiplegenomes.RAST.CDS.463 | -
rxn00122_c0: ATP:FMN adenylyltransferase | ATP + FMN → PPi + FAD | cytosol_0 | 2.7.7.2 | Aliivibrio_salmonicida_A_A25_bc69__testmultiplegenomes.RAST.CDS.463 | -
rxn00300_c0: GTP 7 8 8 9 dihydrolase diphosphate forming | 3 H2O + GTP → PPi + Formate + 3 H+ + 2,5-Diamino-6-(5'-phosphoribosylamino)-4-pyrimidineone | cytosol_0 | 3.5.4.25 | Aliivibrio_salmonicida_A_A25_bc69__testmultiplegenomes.RAST.CDS.713 or Aliivibrio_salmonicida_A_A25_bc69__testmultiplegenomes.RAST.CDS.1579 | -
rxn02475_c0: 2 5 Diamino 6 hydroxy 4 5 phosphoribosylamino pyrimidine 2 aminohydrolase | H2O + H+ + 2,5-Diamino-6-(5'-phosphoribosylamino)-4-pyrimidineone → NH3 + 5-Amino-6--5-phosphoribosylaminouracil | cytosol_0 | 3.5.4.26 | Aliivibrio_salmonicida_A_A25_bc69__testmultiplegenomes.RAST.CDS.710 or Aliivibrio_salmonicida_A_A25_bc69__testmultiplegenomes.RAST.CDS.711 | -
rxn02474_c0: 5-amino-6-(5-phosphoribitylamino)uracil:NADP+ 1'-oxidoreductase | NADP + 5-Amino-6--5-phosphoribitylaminouracil ⇌ NADPH + H+ + 5-Amino-6--5-phosphoribosylaminouracil | cytosol_0 | 1.1.1.193 | Aliivibrio_salmonicida_A_A25_bc69__testmultiplegenomes.RAST.CDS.711 or Aliivibrio_salmonicida_A_A25_bc69__testmultiplegenomes.RAST.CDS.710 | -
rxn10506_c0: 2,5-diamino-6-ribitylamino-4(3H)-pyrimidinone 5'-phosphate deaminase | H2O + H+ + 2,5-diamino-6-ribitylamino-4(3H)-pyrimidinone 5'-phosphate → NH3 + 5-Amino-6--5-phosphoribitylaminouracil | cytosol_0 | 3.5.4.- | Aliivibrio_salmonicida_A_A25_bc69__testmultiplegenomes.RAST.CDS.710 or Aliivibrio_salmonicida_A_A25_bc69__testmultiplegenomes.RAST.CDS.711 | -